Cardiolipin Biosynthesis CL(13:0/i-19:0/21:0/25:0) (SMP0198565)

Organism: Homo sapiens
Category: Metabolite Pathway / Metabolic

Summary:
Cardiolipin (CL) is an important component of the inner mitochondrial membrane where it constitutes about 20% of the total lipid composition. It is essential for the optimal function of numerous enzymes that are involved in mitochondrial energy metabolism (Wikipedia). Cardiolipin biosynthesis occurs mainly in the mitochondria, but there also exists an alternative synthesis route for CDP-diacylglycerol that takes place in the endoplasmic reticulum. This second route may supplement this pathway. All membrane-localized enzymes are coloured dark green in the image. First, dihydroxyacetone phosphate (or glycerone phosphate) from glycolysis is used by the cytosolic enzyme glycerol-3-phosphate dehydrogenase [NAD(+)] to synthesize sn-glycerol 3-phosphate. Second, the mitochondrial outer membrane enzyme glycerol-3-phosphate acyltransferase esterifies an acyl-group to the sn-1 position of sn-glycerol 3-phosphate to form 1-acyl-sn-glycerol 3-phosphate (lysophosphatidic acid or LPA). Third, the enzyme 1-acyl-sn-glycerol-3-phosphate acyltransferase converts LPA into phosphatidic acid (PA or 1,2-diacyl-sn-glycerol 3-phosphate) by esterifying an acyl-group to the sn-2 position of the glycerol backbone. PA is then transferred to the inner mitochondrial membrane to continue cardiolipin synthesis. Fourth, magnesium-dependent phosphatidate cytidylyltransferase catalyzes the conversion of PA into CDP-diacylglycerol. Fifth, CDP-diacylglycerol--glycerol-3-phosphate 3-phosphatidyltransferase synthesizes phosphatidylglycerophosphate (PGP). Sixth, phosphatidylglycerophosphatase and protein-tyrosine phosphatase dephosphorylates PGP to form phosphatidylglycerol (PG). Last, cardiolipin synthase catalyzes the synthesis of cardiolipin by transferring a phosphatidyl group from a second CDP-diacylglycerol to PG. It requires a divalent metal cation cofactor.

References:
PMID 16678169, PMID 21173190, PMID 22409430, PMID 18238778, PMID 24549054, PMID 7772607, PMID 14702039, PMID 17974005